sucrose degradation III (sucrose invertase) in an organism or community that the file does not name
Subsystem of filtered-Reactions.tbl (DriesClose/Validation-PaRMMoSaHN), a genome-scale metabolic model of an organism or community that the file does not name. It holds 6 reactions and 4 genes.

reaction | equation | compartment | EC | gene rule | PMID
D-glucose-6-phosphate aldose-ketose-isomerase | D-glucose-6-phosphate <=> D-fructose-6-phosphate | cytosol | 5.3.1.9 | BCPNCO_13750 | -
beta-D-Glucose 6-phosphate ketol-isomerase | beta-D-Glucose 6-phosphate <=> D-fructose-6-phosphate | cytosol | 5.3.1.9 | BCPNCO_13750 | -
sucrose glucohydrolase | H2O + Sucrose => D-Glucose + D-Fructose | cytosol | 3.2.1.26, 3.2.1.48 | BCPNCO_02360 or BCPNCO_09155 or BCPNCO_09160 | -
alpha-D-Glucose 6-phosphate ketol-isomerase | D-glucose-6-phosphate <=> beta-D-Glucose 6-phosphate | cytosol | 5.3.1.9 | BCPNCO_13750 | -
sucrose alpha-glucohydrolase | H2O + Sucrose => ALPHA-D-GLUCOSE + FRUCTOSE | cytosol | 3.2.1.26, 3.2.1.48 | BCPNCO_02360 or BCPNCO_09155 or BCPNCO_09160 | -
alpha-D-Glucose 6-phosphate ketol-isomerase | 6-O-phosphonato-alpha-D-glucopyranose <=> 6-O-phosphonato-beta-D-fructofuranose | cytosol | 5.3.1.9 | BCPNCO_13750 | -

Genes: BCPNCO_13750, BCPNCO_02360, BCPNCO_09155, BCPNCO_09160